Transport Endoplasmic Reticular in Yarrowia lipolytica CLIB122
Subsystem of Model Exported from COBRA Toolbox (Ampholyt/ppa-yli-comparison), a genome-scale metabolic model of Yarrowia lipolytica CLIB122. It holds 10 reactions.

- 6 phospho D glucono 1 5 lactone [cytoplasm] <-> 6 phospho D glucono 1 5 lactone [endoplasmic_reticulum]. 6 phospho D glucono 1 5 lactone endoplasmic reticular transport via diffusion, no gene assigned.
- H2O [cytoplasm] <-> H2O [endoplasmic_reticulum]. H2O endoplasmic reticulum transport, no gene assigned.
- H [cytoplasm] + Dolichol_phosphate [cytoplasm] <-> Dolichol_phosphate [endoplasmic_reticulum] + H [endoplasmic_reticulum]. dolichol phosphate endoplasmic reticular transport via proton symport, no gene assigned.
- Ergosterol [endoplasmic_reticulum] <-> Ergosterol [cytoplasm]. ergosterol endoplasmic reticular transport, no gene assigned.
- Ergosta 5 7 22 24 28 tetraen 3beta ol [cytoplasm] <-> Ergosta 5 7 22 24 28 tetraen 3beta ol [endoplasmic_reticulum]. Ergosta 5 6 22 24 28 tetraen 3beta ol endoplamic reticular transport, no gene assigned.
- D Glucose 6 phosphate [cytoplasm] <-> D Glucose 6 phosphate [endoplasmic_reticulum]. glucose 6 phosphate endoplasmic reticular transport via diffusion, no gene assigned.
- Mannan [cytoplasm] <-> Mannan [endoplasmic_reticulum]. mannan endoplasmic reticulum transport via diffusion, no gene assigned.
- O2 [cytoplasm] <-> O2 [endoplasmic_reticulum]. O2 transport endoplasmic reticulum, no gene assigned.
- S Squalene 2 3 epoxide [endoplasmic_reticulum] <-> S Squalene 2 3 epoxide [cytoplasm]. Squalene 2 3 epoxide endoplamic reticular transport, no gene assigned.
- Squalene [cytoplasm] <-> Squalene [endoplasmic_reticulum]. squalene endoplamic reticular transport, no gene assigned.